tRNA Charging in Escherichia coli str. K-12 substr. MG1655
Subsystem of Escherichia coli str. K-12 substr. MG1655 (NBISweden/workshop_omics_integration), a genome-scale metabolic model of Escherichia coli str. K-12 substr. MG1655. It holds 22 reactions and 24 genes.

- L-Alanine + ATP + TRNA(Ala) => L-Alanyl-tRNA(Ala) + AMP + Diphosphate in the cytosol. Alanyl-tRNA synthetase (EC 6.1.1.7), encoded by alaS.
- L-Arginine + ATP + TRNA(Arg) => AMP + L-Arginyl-tRNA(Arg) + Diphosphate in the cytosol. Arginyl-tRNA synthetase (EC 6.1.1.19), encoded by argS.
- L-Asparagine + ATP + TRNA(Asn) => AMP + L-Asparaginyl-tRNA(Asn) + Diphosphate in the cytosol. Asparaginyl-tRNA synthetase (EC 6.1.1.22), encoded by asnS.
- L-Aspartate + ATP + TRNA(Asp) => AMP + L-Aspartyl-tRNA(Asp) + Diphosphate in the cytosol. Aspartyl-tRNA synthetase (EC 6.1.1.12, 6.1.1.23), encoded by aspS.
- ATP + L-Cysteine + TRNA(Cys) => AMP + L-Cysteinyl-tRNA(Cys) + Diphosphate in the cytosol. Cysteinyl-tRNA synthetase (EC 6.1.1.15, 6.1.1.16), encoded by cysS.
- ATP + L-Glutamine + TRNA(Gln) => AMP + L-Glutaminyl-tRNA(Gln) + Diphosphate in the cytosol. Glutaminyl-tRNA synthetase (EC 6.1.1.18), encoded by glnS.
- ATP + Glycine + TRNA(Gly) => AMP + Glycyl-tRNA(Gly) + Diphosphate in the cytosol. Glycyl-tRNA synthetase (EC 6.1.1.14), encoded by glyS and glyQ.
- ATP + L-Histidine + TRNA(His) => AMP + L-Histidyl-tRNA(His) + Diphosphate in the cytosol. Histidyl-tRNA synthetase (EC 6.1.1.21), encoded by hisS.
- ATP + L-Isoleucine + TRNA(Ile) => AMP + L-Isoleucyl-tRNA(Ile) + Diphosphate in the cytosol. Isoleucyl-tRNA synthetase (EC 6.1.1.5), encoded by ileS.
- ATP + L-Leucine + TRNA(Leu) => AMP + L-Leucyl-tRNA(Leu) + Diphosphate in the cytosol. Leucyl-tRNA synthetase (EC 6.1.1.4), encoded by leuS.
- ATP + L-Lysine + TRNA(Lys) => AMP + L-Lysine-tRNA (Lys) + Diphosphate in the cytosol. Lysyl-tRNA synthetase (EC 6.1.1.6), encoded by lysU or lysS.
- ATP + L-Methionine + TRNA(Met) => AMP + L-Methionyl-tRNA (Met) + Diphosphate in the cytosol. Methionyl-tRNA synthetase (EC 6.1.1.10), encoded by metG.
- 10-Formyltetrahydrofolate + L-Methionyl-tRNA (Met) => N-Formylmethionyl-tRNA + H+ + 5,6,7,8-Tetrahydrofolate in the cytosol. Methionyl-tRNA formyltransferase (EC 2.1.2.9), encoded by fmt.
- ATP + L-Phenylalanine + TRNA(Phe) => AMP + L-Phenylalanyl-tRNA(Phe) + Diphosphate in the cytosol. Phenylalanyl-tRNA synthetase (EC 6.1.1.20), encoded by pheT and pheS.
- ATP + L-Proline + TRNA(Pro) => AMP + Diphosphate + L-Prolyl-tRNA(Pro) in the cytosol. Prolyl-tRNA synthetase (EC 6.1.1.15), encoded by proS.
- ATP + L-Serine + TRNA(Ser) => AMP + Diphosphate + L-Seryl-tRNA(Ser) in the cytosol. Seryl-tRNA synthetase (EC 6.1.1.11), encoded by serS.
- ATP + L-Serine + TRNA(SeCys) => AMP + Diphosphate + L-Seryl-tRNA(Sec) in the cytosol. Seryl-tRNA synthetase (selenocystein) (EC 6.1.1.11), encoded by serS.
- Selenophosphate + L-Seryl-tRNA(Sec) => H+ + Phosphate + L-Selenocysteinyl-tRNA(Sec) in the cytosol. Selenocysteine synthase (EC 2.9.1.1), encoded by selA.
- ATP + L-Threonine + TRNA(Thr) => AMP + Diphosphate + L-Threonyl-tRNA(Thr) in the cytosol. Threonyl-tRNA synthetase (EC 6.1.1.3), encoded by thrS.
- ATP + TRNA(Trp) + L-Tryptophan => AMP + Diphosphate + L-Tryptophanyl-tRNA(Trp) in the cytosol. Tryptophanyl-tRNA synthetase (EC 6.1.1.2), encoded by trpS.
- ATP + TRNA(Tyr) + L-Tyrosine => AMP + Diphosphate + L-Tyrosyl-tRNA(Tyr) in the cytosol. Tyrosyl-tRNA synthetase (EC 6.1.1.1), encoded by tyrS.
- ATP + TRNA(Val) + L-Valine => AMP + Diphosphate + L-Valyl-tRNA(Val) in the cytosol. Valyl-tRNA synthetase (EC 6.1.1.9), encoded by valS.